One subsystem of iMK_draft05 (jdtibochab/sensitivityAnalysis), a genome-scale metabolic model of an organism or community that the file does not name: 9 reactions and 8 genes.
The model file names no subsystems; reactions are grouped by the subsystem or pathway that their identifiers have in BiGG, VMH, KEGG or MetaCyc, so a group may be only a fragment of its pathway.

1. ATP diphosphohydrolase, EC 3.6.1.5
   ATP C10H12N5O13P3 + 2 H2O => AMP C10H12N5O7P + 2 H+ + 2 Phosphate  (cytosol)
   Genes: CylT008079-RA

2. Nucleoside diphosphatase  GDP   Golgi, EC 3.6.1.42, 3.6.1.5, 3.6.1.6
   H2O + GDP => H+ + Phosphate + GMP  (Golgi apparatus)
   Genes: CylT005760-RA or CylT012535-RA or CylT027882-RA

3. Nucleoside diphosphatase  dGDP, EC 3.1.3.5, 3.6.1.6
   DGDP C10H12N5O10P2 + H2O => DGMP C10H12N5O7P + H+ + Phosphate  (cytosol)
   Genes: CylT005760-RA or CylT012535-RA or CylT027882-RA

4. Nucleoside-triphosphatase (GTP) (periplasm), EC 3.6.1.15, 3.6.1.5, 3.6.5.1
   H2O + GTP => H+ + GDP + Phosphate  (compartment p)
   Genes: CylT018382-RA

5. Nucleoside triphosphate pyrophosphorylase (datp), EC 3.6.1.19, 3.6.1.9
   DATP C10H12N5O12P3 + H2O => DAMP C10H12N5O6P + Diphosphate + H+  (cytosol)
   Genes: CylT019381-RA

6. Nucleoside triphosphate pyrophosphorylase (dttp), EC 3.6.1.19, 3.6.1.9
   DTTP C10H13N2O14P3 + H2O => DTMP C10H13N2O8P + Diphosphate + H+  (cytosol)
   Genes: CylT019381-RA

7. 3',5'-cyclic-nucleotide phosphodiesterase, EC 3.1.4.17, 3.1.4.35
   3',5'-Cyclic GMP + H2O => GMP C10H12N5O8P + H+  (cytosol)
   Genes: CylT000676-RA

8. UMP kinase  nuclear, EC 2.7.4.14, 2.7.4.22, 2.7.4.4
   ATP + UMP <=> ADP + UDP  (nucleus)
   Genes: CylT013699-RA

9. UTP diphosphohydrolase, EC 3.6.1.5
   2 H2O + UTP C9H11N2O15P3 => 2 H+ + 2 Phosphate + UMP C9H11N2O9P  (cytosol)
   Genes: CylT008079-RA

Subsystem: Nucleotide Salvage Pathway